Ubiquinone and other terpenoid-quinone biosynthesis in Ruminococcaceae nov ERR1022336
Subsystem of AGORA2 Ruminococcaceae nov ERR1022336, a genome-scale metabolic model of Ruminococcaceae nov ERR1022336, version 2.01. It holds 13 reactions.

- chorismate → 4-hydroxybenzoate + Pyruvate in the cytosol. Chorismate pyruvate lyase (EC 4.1.3.40), no gene assigned. MetaNetX MNXR1161.
- 4-hydroxybenzoate + all-trans-Octaprenyl diphosphate → 3-Octaprenyl-4-hydroxybenzoate + Diphosphate in the cytosol. Hydroxybenzoate octaprenyltransferase (EC 2.5.1.39), no gene assigned. MetaNetX MNXR55621.
- 3-Octaprenyl-4-hydroxybenzoate + H+ → 2-Octaprenylphenol + CO2 in the cytosol. Octaprenyl-hydroxybenzoate decarboxylase (EC 4.1.1.-), no gene assigned. MetaNetX MNXR3978.
- 2-Octaprenylphenol + 2 ATP + 3 H2O + NAD+ → 2-Octaprenyl-6-hydroxyphenol + 2 ADP + 3 H+ + NADH + 2 phosphate in the cytosol. 2-Octaprenylphenol hydroxylase (anaerobic), no gene assigned. MetaNetX MNXR3981.
- 2-Octaprenyl-6-hydroxyphenol + S-Adenosyl-L-methionine → 2-Octaprenyl-6-methoxyphenol + S-Adenosyl-L-homocysteine + H+ in the cytosol. 2-octaprenyl-6-hydroxyphenol methylase (EC 2.1.1.222, 2.1.1.64), no gene assigned. MetaNetX MNXR3953.
- 2-Octaprenyl-6-methoxyphenol + 2 ATP + 3 H2O + NAD+ → 2-Octaprenyl-6-methoxy-1,4-benzoquinol + 2 ADP + 3 H+ + NADH + 2 phosphate in the cytosol. 2-octaprenyl-6-methoxyphenol hydroxylase (anaerobic) (EC 1.14.13.-), no gene assigned.
- 2-Octaprenyl-6-methoxy-1,4-benzoquinol + S-Adenosyl-L-methionine → 2-Octaprenyl-3-methyl-6-methoxy- 1,4-benzoquinol + S-Adenosyl-L-homocysteine + H+ in the cytosol. 2-Octaprenyl-6-methoxy-benzoquinol methylase (EC 2.1.1.201), no gene assigned. MetaNetX MNXR69584.
- 2-Octaprenyl-3-methyl-6-methoxy- 1,4-benzoquinol + 2 ATP + 3 H2O + NAD+ → 2-Octaprenyl-3-methyl-5-hydroxy-6-methoxy-1,4-benzoquinol + 2 ADP + 3 H+ + NADH + 2 phosphate in the cytosol. 2-Octaprenyl-3-methyl-6-methoxy-1,4-benzoquinol hydroxylase (anaerobic) (EC 1.14.13.-), no gene assigned. MetaNetX MNXR69587.
- 2-Octaprenyl-3-methyl-5-hydroxy-6-methoxy-1,4-benzoquinol + S-Adenosyl-L-methionine → S-Adenosyl-L-homocysteine + H+ + Ubiquinol-8 in the cytosol. 3-Dimethylubiquinonol 3-methyltransferase (EC 2.1.1.64), no gene assigned. MetaNetX MNXR1632.
- S-Adenosyl-L-homocysteine + H+ + Menaquinone 7 → 2-Demethylmenaquinone 7 + S-Adenosyl-L-methionine in the cytosol. S-adenosylmethione:2-demthylmenaquinone methyltransferase (menaquinone 7), reversed (EC 2.1.1.163), no gene assigned. MetaNetX MNXR81103.
- 2-Demethylmenaquinone 7 + CO2 + NADH + Diphosphate → 1,4-Dihydroxy-2-naphthoate + all-trans-Heptaprenyl diphosphate + NAD+ in the cytosol. 1,4-dihydroxy-2-naphthoate polyprenyltransferase (EC 2.5.1.74), no gene assigned. MetaNetX MNXR79883.
- 1,4-Dihydroxy-2-naphthoate + H+ + all-trans-Octaprenyl diphosphate → 2-Demethylmenaquinol 8 + CO2 + Diphosphate in the cytosol. 1,4-dihydroxy-2-naphthoate octaprenyltransferase (EC 2.5.1.74), no gene assigned. MetaNetX MNXR55224.
- 2-Demethylmenaquinone 8 + S-Adenosyl-L-methionine → S-Adenosyl-L-homocysteine + H+ + Menaquinone 8 in the cytosol. S-adenosylmethione:2-demthylmenaquinone methyltransferase (menaquinone 8), no gene assigned.